D-Glutamine and D-glutamate metabolism in Lactobacillus acidophilus DSM 20079 = JCM 1132 = NBRC 13951 = CIP 76.13
Subsystem of Lactobacillus acidophilus DSM 20079 = JCM 1132 = NBRC 13951 (Tjmoutinho/Lactobacillus), a genome-scale metabolic model of Lactobacillus acidophilus DSM 20079 = JCM 1132 = NBRC 13951 = CIP 76.13. It holds 3 reactions and 3 genes.
The model file names no subsystems; reactions are grouped by the subsystem or pathway that their identifiers have in BiGG, VMH, KEGG or MetaCyc, so a group may be only a fragment of its pathway.

1. glutamate racemase, EC 5.1.1.3
   L-Glutamate <=> D-Glutamate  (cytosol)
   Genes: 1423717_._5_._peg_._1770 or 1423717_._5_._peg_._389

2. UDP-N-acetylmuramoyl-L-alanine:D-glutamate ligase(ADP-forming), EC 6.3.2.9
   ATP + D-Glutamate + UDP-N-acetylmuramoyl-L-alanine => ADP + Phosphate + H+ + UDP-N-acetylmuramoyl-L-alanyl-D-glutamate  (cytosol)
   Genes: 1423717_._5_._peg_._348

3. UDP-N-acetylmuramate:L-alanine ligase (ADP-forming), EC 6.3.2.8
   ATP + L-Alanine + UDP-MurNAc => ADP + Phosphate + H+ + UDP-N-acetylmuramoyl-L-alanine  (cytosol)